Mergem of Mus musculus translated to metanetx (mergem v1.1.0) (natJimenez/eukaryo_methods): Leukotriene metabolism
Organism: an organism or community that the file does not name
7 reactions and 22 genes.
The model file names no subsystems; reactions are grouped by the subsystem or pathway that their identifiers have in BiGG, VMH, KEGG or MetaCyc, so a group may be only a fragment of its pathway.

reaction | equation | compartment | EC | gene rule | PMID
Gamma-Glutamyltransferase | H+ + Leukotriene C4 => 5-L-Gamma-Glutamyl Amino Acid + Leukotriene D4 | extracellular | - | (100764088) or (100763802) or (100752303) or (100758668) | -
Membrane Dipeptidase | H2O + Leukotriene D4 => Glycine + Leukotriene E4 | extracellular | - | (100762968) or (100756154) or (100755863) | -
Carbonyl Reductase (NADPH) | Leukotriene B4 + NADP+ => 12-Oxo-Leukotriene B4 + H+ + NADPH | mitochondrion | - | (100771290) or (100689019 and 100689020) or (100689021) | -
Leukotriene-B4 20-Monooxygenase | H+ + Leukotriene B4 + NADPH + Oxygen => H2O + W-Hydroxyl Leukotriene B4 + NADP+ | cytoplasm | - | (100773614) or (100772743) or (100761725) or (100755384) or (100774594) | -
Alcohol Dehydrogenase | W-Hydroxyl Leukotriene B4 + NAD+ <=> 20-Oxo-Leukotriene B4 + H+ + NADH | cytoplasm | - | (100764101) or (118237968) or (100760081) or (100759210) or (100767929) or (100767633) | -
Leukotriene-B4 20-Monooxygenase | H+ + Leukotriene B4 + NADPH + Oxygen => H2O + W-Hydroxyl Leukotriene B4 + NADP+ | mitochondrion | - | (100773614) or (100772743) or (100761725) or (100755384) or (100774594) | -
Carbonyl Reductase (NADPH) | 10,11-Dihydro-12-Epi-Leukotriene B4 + NADP+ <=> 10,11-Dihydro-12-Oxo-Ltb4 + H+ + NADPH | cytoplasm | - | (100771290) or (100689019 and 100689020) or (100689021) | -